One subsystem of AAA044O16_SEED_model (joshamilton/Hamilton_acI_2017), a genome-scale metabolic model of an organism or community that the file does not name: 10 reactions and 11 genes.
The model file names no subsystems; reactions are grouped by the subsystem or pathway that their identifiers have in BiGG, VMH, KEGG or MetaCyc, so a group may be only a fragment of its pathway.

1. Acetyl-CoA:D-glucosamine-1-phosphate N-acetyltransferase, EC 2.3.1.4
   D-Glucosamine1-phosphate + Acetyl-CoA => H+ + N-Acetyl-D-glucosamine1-phosphate + CoA  (cytosol_0)
   Genes: AAA044O16_CDS_2195 and AAA044O16_CDS_2195

2. UTP:N-acetyl-alpha-D-glucosamine-1-phosphate uridylyltransferase, EC 2.7.7.23
   N-Acetyl-D-glucosamine1-phosphate + UTP <=> PPi + UDP-N-acetylglucosamine  (cytosol_0)
   Genes: AAA044O16_CDS_2195 and AAA044O16_CDS_2195

3. Phosphoenolpyruvate:UDP-N-acetyl-D-glucosamine, EC 2.5.1.7
   Phosphoenolpyruvate + UDP-N-acetylglucosamine <=> UDP-N-acetylglucosamine enolpyruvate + H+ + Phosphate  (cytosol_0)
   Genes: AAA044O16_CDS_1919

4. UDP-N-acetylmuramate:NADP+ oxidoreductase, EC 1.1.1.158
   UDP-MurNAc + NADP <=> UDP-N-acetylglucosamine enolpyruvate + H+ + NADPH  (cytosol_0)
   Genes: AAA044O16_CDS_2410

5. UDP-N-acetyl-D-glucosamine 4-epimerase, EC 5.1.3.7
   UDP-N-acetylglucosamine <=> UDP-N-acetyl-D-galactosamine  (cytosol_0)
   Genes: AAA044O16_CDS_1820 or AAA044O16_CDS_1830

6. D-Glucosamine 1-phosphate 1,6-phosphomutase, EC 5.4.2.2
   D-Glucosamine1-phosphate <=> D-Glucosamine phosphate  (cytosol_0)
   Genes: AAA044O16_CDS_1669

7. D-Glucosamine-6-phosphate ketol-isomerase(deaminating), EC 3.5.99.6
   H2O + D-Glucosamine phosphate => NH3 + D-fructose-6-phosphate  (cytosol_0)
   Genes: AAA044O16_CDS_1979

8. N-Acetyl-D-glucosamine-6-phosphate amidohydrolase, EC 3.5.1.25
   H2O + N-Acetyl-D-glucosamine 6-phosphate <=> Acetate + D-Glucosamine phosphate  (cytosol_0)
   Genes: AAA044O16_CDS_2429 or AAA044O16_CDS_1990

9. Hexosaminidase, EC 3.2.1.52
   H2O + Chitobiose => 2 N-Acetyl-D-glucosamine  (cytosol_0)
   Genes: AAA044O16_CDS_2094

10. CDPglucose 4,6-hydro-lyase, EC 4.2.1.45
   CDP-glucose => H2O + CDP-4-dehydro-6-deoxy-D-glucose  (cytosol_0)
   Genes: AAA044O16_CDS_1721

Genes: AAA044O16_CDS_2195, AAA044O16_CDS_1919, AAA044O16_CDS_1820, AAA044O16_CDS_1830, AAA044O16_CDS_1669, AAA044O16_CDS_1979, AAA044O16_CDS_2094, AAA044O16_CDS_2429, AAA044O16_CDS_1990, AAA044O16_CDS_1721, AAA044O16_CDS_2410

Subsystem: Amino sugar and nucleotide sugar metabolism